Carbon fixation pathways in prokaryotes in Streptococcus pneumoniae SPN994039
Subsystem of Path2Models BMID000000142193, a genome-scale metabolic model of Streptococcus pneumoniae SPN994039. It holds 11 reactions and 19 genes.
The model assigns no subsystems; reactions are grouped by the KEGG pathway of their KEGG reaction, so a group may be only a fragment of its pathway. Arrows are two-way because the pipeline did not curate directions.

- CoA + acetyl phosphate(2-) ⇌ acetyl-CoA(4-) + phosphate in the intracellular. acetyl-CoA:phosphate acetyltransferase (EC 2.3.1.8), encoded by SPN994039_09990. KEGG R00230.
- H(+) + malonyl-CoA(5-) + ADP + phosphate ⇌ acetyl-CoA(4-) + ATP + bicarbonate in the intracellular. Acetyl-CoA:carbon-dioxide ligase (ADP-forming) (EC 6.4.1.2), encoded by SPN994039_04040 or SPN994039_04060 or SPN994039_04070 or SPN994039_04080. KEGG R00742.
- H(+) + CO(2) + reduced ferredoxin + acetyl-CoA(4-) ⇌ CoA + oxidized ferredoxin + pyruvate in the intracellular. pyruvate:ferredoxin 2-oxidoreductase (CoA-acetylating) (EC 1.2.7.-, 1.2.7.1), encoded by SPN994039_02680 or SPN994039_04360 or SPN994039_10350 or SPN994039_10360 or SPN994039_10370 or SPN994039_10380. KEGG R01196.
- 2 H(+) + CO(2) + 2 reduced ferredoxin + succinyl-CoA(5-) ⇌ CoA + 2 oxidized ferredoxin + 2-oxoglutarate in the intracellular. 2-oxoglutarate:ferredoxin oxidoreductase (decarboxylating) (EC 1.2.7.3), encoded by SPN994039_10350. KEGG R01197.
- H2O + pyruvate + ATP ⇌ 2 H(+) + AMP + phosphoenolpyruvate + phosphate in the intracellular. ATP:pyruvate,water phosphotransferase (EC 2.7.9.2), encoded by SPN994039_07950. KEGG R00199.
- H(+) + oxaloacetate + phosphate ⇌ CO(2) + H2O + phosphoenolpyruvate in the intracellular. phosphate:oxaloacetate carboxy-lyase (adding phosphate;phosphoenolpyruvate-forming) (EC 4.1.1.31), encoded by SPN994039_09690. KEGG R00345.
- acetyl phosphate(2-) + ADP ⇌ acetate + ATP in the intracellular. ATP:acetate phosphotransferase (EC 2.7.2.1, 2.7.2.15), encoded by SPN994039_17940. KEGG R00315.
- H(+) + NADH(2-) + (6R)-5,10-methylenetetrahydrofolate ⇌ 5-methyltetrahydrofolate(2-) + NAD(+) in the intracellular. 5-methyltetrahydrofolate:NAD+ oxidoreductase (EC 1.5.1.20), encoded by SPN994039_05300. KEGG R07168.
- (6R)-5,10-methylenetetrahydrofolate + NADP(+) ⇌ (6R)-5,10-methenyltetrahydrofolate + NADPH in the intracellular. 5,10-methylenetetrahydrofolate:NADP+ oxidoreductase (EC 1.5.1.5), encoded by SPN994039_07310. KEGG R01220.
- H2O + (6R)-5,10-methenyltetrahydrofolate ⇌ H(+) + 10-formyltetrahydrofolate(2-) in the intracellular. 5,10-Methenyltetrahydrofolate 5-hydrolase (decyclizing) (EC 3.5.4.9, 6.3.4.3), encoded by SPN994039_07310. KEGG R01655.
- ATP + formate + (6S)-5,6,7,8-tetrahydrofolate ⇌ 10-formyltetrahydrofolate(2-) + ADP + phosphate in the intracellular. Formate:tetrahydrofolate ligase (ADP-forming) (EC 3.5.4.9, 6.3.4.3), encoded by SPN994039_10890 or SPN994039_00930 or SPN994039_00950. KEGG R00943.